Starch and sucrose metabolism in Acinetobacter baumannii AC12
Subsystem of AGORA2 Acinetobacter baumannii AC12, a genome-scale metabolic model of Acinetobacter baumannii AC12, version 2.01. It holds 3 reactions and 3 genes.

1. maltose O-acetyltransferase, EC 2.3.1.79
   Acetyl-CoA + Maltose <=> Acetyl-maltose + CoA  (cytosol)
   Genes: Acinetobacter_baumannii_AC12__.RAST.CDS.623

2. alpha,alpha-trehalose-phosphate synthase (UDP-forming), EC 2.4.1.15
   D-Glucose 6-phosphate + UDPglucose => H+ + alpha,alpha-Trehalose 6-phosphate + UDP  (cytosol)
   Genes: Acinetobacter_baumannii_AC12__.RAST.CDS.1344

3. trehalose-phosphatase, EC 3.1.3.12
   H2O + alpha,alpha-Trehalose 6-phosphate => phosphate + Trehalose  (cytosol)
   Genes: Acinetobacter_baumannii_AC12__.RAST.CDS.1343

Genes: Acinetobacter_baumannii_AC12__.RAST.CDS.623, Acinetobacter_baumannii_AC12__.RAST.CDS.1343, Acinetobacter_baumannii_AC12__.RAST.CDS.1344